28188.26 (emmamglass/PATHGENN): Toluene degradation
Organism: Capnocytophaga canimorsus
7 reactions and 3 genes.
The model file names no subsystems; reactions are grouped by the subsystem or pathway that their identifiers have in BiGG, VMH, KEGG or MetaCyc, so a group may be only a fragment of its pathway.
Gene identifiers with a prefix, such as rer:RER_54220, appear to be sequence matches in KEGG and can belong to other species.

1. 4-Methylmuconolactone lyase (decyclizing) (rxn03612_c), EC 5.5.1.1, 5.5.1.7
   4-Methylmuconolactone → H+ + 3-Methyl-cis,cis-muconate  (cytosol)
   Genes: rer:RER_54220

2. muconate cycloisomerase (rxn16091_c), EC 5.5.1.1
   3-Methyl-cis,cis-muconate + H+ ⇌ 3-Methylmuconolactone  (cytosol)
   Genes: rer:RER_54220

3. Toluene,NADPH:oxogen oxidoreductase (2-hydroxylating) (rxn02540_c), EC 1.14.13.7
   Toluol + NADPH + O2 + H+ → o-Cresol + H2O + NADP  (cytosol)
   Genes: acib:ACBT_0275

4. o-Cresol,NADPH:oxogen oxidoreductase (2-hydroxylating) (rxn02577_c), EC 1.14.13.7
   NADPH + O2 + H+ + o-Cresol → 3-Methylcatechol + H2O + NADP  (cytosol)
   Genes: acib:ACBT_0275

5. Dienelactone Hydrolase (rxn16084_c), EC 3.1.1.45
   2-Chloro-5-methyl-cis-dienelactone + H2O ⇌ 2-Chloro-5-methylmaleylacetate + H+  (cytosol)
   Genes: thc:TCCBUS3UF1_17280

6. Dienelactone Hydrolase (rxn16082_c), EC 3.1.1.45
   3-Chloro-2-methylmaleylacetate + H+ → 3-Chloro-2-methyldienelactone + H2O  (cytosol)
   Genes: thc:TCCBUS3UF1_17280

7. 4-Hydroxybenzaldehyde:NADP+ oxidoreductase (rxn00958_c), EC 1.2.1.7
   H2O + NADP + p-Hydroxybenzaldehyde → NADPH + 2 H+ + 4-Hydroxybenzoate  (cytosol)

Genes: rer:RER_54220, acib:ACBT_0275, thc:TCCBUS3UF1_17280